iML1515_NMN_calvin_anaerobic (SystemsBioinformatics/CatProductsAnalysis): Pyruvate metabolism
Organism: Escherichia coli str. K-12 substr. MG1655
10 reactions and 37 genes.
The model file names no subsystems; reactions are grouped by the subsystem or pathway that their identifiers have in BiGG, VMH, KEGG or MetaCyc, so a group may be only a fragment of its pathway.

1. Acetyl-CoA synthetase (ACS), EC 6.2.1.1
   Acetate + ATP + CoA -> Acetyl-CoA + AMP + Diphosphate  (cytosol)
   Genes: acs [b4069]
   Rhea 23179, 23178; KEGG R00235; MetaNetX MNXR95413

2. Acetaldehyde dehydrogenase (acetylating) (ACALD), EC 1.2.1.10
   Acetaldehyde + CoA + NAD+ <-> Acetyl-CoA + H+ + NADH  (cytosol)
   Genes: mhpF [b0351] or adhE [b1241]
   Rhea 23290, 23291; KEGG R00228; MetaNetX MNXR95210

3. Phosphotransacetylase (PTAr), EC 2.3.1.8
   Acetyl-CoA + Phosphate <-> Acetyl phosphate + CoA  (cytosol)
   Genes: pta [b2297] or eutD [b2458]
   Rhea 19521, 19523; KEGG R00230; MetaNetX MNXR103319

4. Acetate kinase (ACKr), EC 2.7.2.15, 2.7.2.1
   Acetate + ATP <-> Acetyl phosphate + ADP  (cytosol)
   Genes: ackA [b2296] or purT [b1849] or tdcD [b3115]
   Rhea 11354, 11355; KEGG R00315; MetaNetX MNXR95269

5. Alcohol dehydrogenase (ethanol) (ALCD2x), EC 1.1.1.71, 1.1.1.1
   Ethanol + NAD+ <-> Acetaldehyde + H+ + NADH  (cytosol)
   Genes: adhE [b1241] or adhP [b1478]
   Rhea 25292, 25290; KEGG R00754; MetaNetX MNXR95725

6. Oxaloacetate decarboxylase (OAADC), EC 4.1.1.3, 1.1.1.38, 1.1.1.40
   H+ + Oxaloacetate -> CO2 + Pyruvate  (cytosol)
   Genes: eda [b1850]
   Rhea 15641, 15642; KEGG R00217; MetaNetX MNXR102097

7. Pyruvate formate lyase (PFL), EC 2.3.1.54
   CoA + Pyruvate -> Acetyl-CoA + Formate  (cytosol)
   Genes: (pflA [b0902] and pflB [b0903]) or (pflA [b0902] and tdcE [b3114]) or (pflD [b3951] and pflC [b3952]) or ((pflA [b0902] and pflB [b0903]) and grcA [b2579])
   Rhea 11847, 11845; KEGG R00212; MetaNetX MNXR102514

8. Formate-hydrogen lyase (FHL)
   Formate + H+ -> CO2 + Hydrogen  (cytosol)
   Genes: (fdhF [b4079] and (hyfI [b2489] and hyfG [b2487] and hyfE [b2485] and hyfB [b2482] and hyfC [b2483] and hyfF [b2486] and hyfJ [b2490] and hyfH [b2488] and hyfD [b2484] and hyfA [b2481])) or (fdhF [b4079] and (hycD [b2722] and hycC [b2723] and hycB [b2724] and hycF [b2720] and hycE [b2721] and hycG [b2719]))
   Rhea 27611, 27610; MetaNetX MNXR99594 Closed in the default model.

9. D-lactate dehydrogenase (LDH_D), EC 1.1.1.28
   D-Lactate + NAD+ <-> H+ + NADH + Pyruvate  (cytosol)
   Genes: ldhA [b1380]
   Rhea 16370, 16371; KEGG R00704; MetaNetX MNXR101037 Closed in the default model.

10. Pyruvate synthase (POR5)
   CoA + 2 Flavodoxin semi oxidized + Pyruvate -> Acetyl-CoA + CO2 + 2 Flavodoxin reduced + H+  (cytosol)
   Genes: (ydbK [b1378] and fldA [b0684]) or (ydbK [b1378] and fldB [b2895])
   MetaNetX MNXR103064